Anaplerotic Reactions in Arcobacter faecis AF1078
Subsystem of EMBL GEMs Arcobacter faecis AF1078, a genome-scale metabolic model of Arcobacter faecis AF1078. It holds 3 reactions and 3 genes.
The model file names no subsystems; reactions are grouped by the subsystem or pathway that their identifiers have in BiGG, VMH, KEGG or MetaCyc, so a group may be only a fragment of its pathway.

1. Inorganic diphosphatase (PPA), EC 3.6.1.1
   H2O + Diphosphate → H+ + 2 Phosphate  (cytosol)
   Genes: WP_026805976.1 or WP_026806390.1

2. Inorganic triphosphatase (PPA2), EC 3.6.1.25
   H2O + Inorganic triphosphate → H+ + Phosphate + Diphosphate  (cytosol)
   Genes: WP_026806390.1

3. Phosphoenolpyruvate carboxykinase (PPCK), EC 4.1.1.49
   ATP + Oxaloacetate → ADP + CO2 + Phosphoenolpyruvate  (cytosol)
   Genes: WP_026805653.1

Genes: WP_026805976.1, WP_026806390.1, WP_026805653.1